One subsystem of AGORA2 Streptococcus agalactiae LMG 15081, a genome-scale metabolic model of Streptococcus agalactiae LMG 15081, version 2.01: 18 reactions and 3 genes.

- chorismate → 4-hydroxybenzoate + Pyruvate in the cytosol. Chorismate pyruvate lyase (EC 4.1.3.40), no gene assigned.
- 4-hydroxybenzoate + all-trans-Octaprenyl diphosphate → 3-Octaprenyl-4-hydroxybenzoate + Diphosphate in the cytosol. Hydroxybenzoate octaprenyltransferase (EC 2.5.1.39), no gene assigned.
- 3-Octaprenyl-4-hydroxybenzoate + H+ → 2-Octaprenylphenol + CO2 in the cytosol. Octaprenyl-hydroxybenzoate decarboxylase (EC 4.1.1.-), no gene assigned.
- 2-Octaprenylphenol + 2 ATP + 3 H2O + NAD+ → 2-Octaprenyl-6-hydroxyphenol + 2 ADP + 3 H+ + NADH + 2 phosphate in the cytosol. 2-Octaprenylphenol hydroxylase (anaerobic), no gene assigned.
- 2-Octaprenyl-6-hydroxyphenol + S-Adenosyl-L-methionine → 2-Octaprenyl-6-methoxyphenol + S-Adenosyl-L-homocysteine + H+ in the cytosol. 2-octaprenyl-6-hydroxyphenol methylase (EC 2.1.1.222, 2.1.1.64), no gene assigned.
- 2-Octaprenyl-6-methoxyphenol + 2 ATP + 3 H2O + NAD+ → 2-Octaprenyl-6-methoxy-1,4-benzoquinol + 2 ADP + 3 H+ + NADH + 2 phosphate in the cytosol. 2-octaprenyl-6-methoxyphenol hydroxylase (anaerobic) (EC 1.14.13.-), no gene assigned.
- 2-Octaprenyl-6-methoxy-1,4-benzoquinol + S-Adenosyl-L-methionine → 2-Octaprenyl-3-methyl-6-methoxy- 1,4-benzoquinol + S-Adenosyl-L-homocysteine + H+ in the cytosol. 2-Octaprenyl-6-methoxy-benzoquinol methylase (EC 2.1.1.201), no gene assigned.
- 2-Octaprenyl-3-methyl-6-methoxy- 1,4-benzoquinol + 2 ATP + 3 H2O + NAD+ → 2-Octaprenyl-3-methyl-5-hydroxy-6-methoxy-1,4-benzoquinol + 2 ADP + 3 H+ + NADH + 2 phosphate in the cytosol. 2-Octaprenyl-3-methyl-6-methoxy-1,4-benzoquinol hydroxylase (anaerobic) (EC 1.14.13.-), no gene assigned.
- 2-Octaprenyl-3-methyl-5-hydroxy-6-methoxy-1,4-benzoquinol + S-Adenosyl-L-methionine → S-Adenosyl-L-homocysteine + H+ + Ubiquinol-8 in the cytosol. 3-Dimethylubiquinonol 3-methyltransferase (EC 2.1.1.64), no gene assigned.
- S-Adenosyl-L-homocysteine + H+ + Menaquinone 7 → 2-Demethylmenaquinone 7 + S-Adenosyl-L-methionine in the cytosol. S-adenosylmethione:2-demthylmenaquinone methyltransferase (menaquinone 7), reversed (EC 2.1.1.163), no gene assigned.
- 2-Demethylmenaquinone 7 + CO2 + NADH + Diphosphate → 1,4-Dihydroxy-2-naphthoate + all-trans-Heptaprenyl diphosphate + NAD+ in the cytosol. 1,4-dihydroxy-2-naphthoate polyprenyltransferase (EC 2.5.1.74), no gene assigned.
- 1,4-Dihydroxy-2-naphthoate + all-trans-Octaprenyl diphosphate → 2-Demethylmenaquinone 8 + CO2 + H+ + Diphosphate in the cytosol. 1,4-dihydroxy-2-naphthoate octaprenyltransferase, encoded by 1105272.3.1827.peg.
- 2-Demethylmenaquinone 8 + S-Adenosyl-L-methionine ⇌ S-Adenosyl-L-homocysteine + H+ + Menaquinone 8 in the cytosol. S-adenosylmethione:2-demthylmenaquinone methyltransferase (menaquinone 8), encoded by 1105272.3.120.peg or 1105272.3.122.peg.
- 2-Oxoglutarate + H+ + Isochorismate ⇌ 2-Succinyl-6-hydroxy-2,4-cyclohexadiene-1-carboxylate + CO2 + Pyruvate in the cytosol. 2 succinyl 6 hydroxy 2 4 cyclohexadiene 1 carboxylate synthase (EC 4.2.99.20, 2.2.1.9), no gene assigned.
- 2-Succinyl-6-hydroxy-2,4-cyclohexadiene-1-carboxylate → H2O + o-Succinylbenzoate in the cytosol. O-succinylbenzoate-CoA synthase (EC 4.2.1.-), no gene assigned.
- ATP + CoA + o-Succinylbenzoate → AMP + Diphosphate + O-Succinylbenzoyl-CoA in the cytosol. o-succinylbenzoate-CoA ligase (EC 6.2.1.26), no gene assigned.
- O-Succinylbenzoyl-CoA → CoA + 1,4-Dihydroxy-2-naphthoate in the cytosol. naphthoate synthase (EC 4.1.3.36), no gene assigned.
- chorismate ⇌ Isochorismate in the cytosol. isochorismate synthase (EC 5.4.99.6), no gene assigned.

Subsystem: Ubiquinone and other terpenoid-quinone biosynthesis